272831.7 (emmamglass/PATHGENN): genome-scale metabolic model of Neisseria meningitidis FAM18
File 272831.7.sbml in the GitHub repository emmamglass/PATHGENN.

The model has 991 reactions, 1115 metabolites and 671 genes. Metabolites by compartment: cytosol 1067, extracellular 48.
The model file names no subsystems; reactions are grouped by the subsystem or pathway that their identifiers have in BiGG, VMH, KEGG or MetaCyc, so a group may be only a fragment of its pathway.

Subsystems (reactions, genes):
- Reactions with no subsystem: 84, 86
- Purine metabolism: 68, 62
- Exchange and demand reactions: 49, 0
- Pyrimidine metabolism: 44, 44
- Transport: 41, 0
- Fatty acid biosynthesis: 39, 13
- Cysteine and methionine metabolism: 23, 38
- Arginine and proline metabolism: 23, 26
- Glycolysis / Gluconeogenesis: 23, 33
- Glycine, serine and threonine metabolism: 20, 27
- Lipopolysaccharide biosynthesis: 20, 23
- Metabolism of xenobiotics by cytochrome P450: 20, 6
- Phenylalanine, tyrosine and tryptophan biosynthesis: 19, 23
- Glycerophospholipid metabolism: 19, 14
- Ubiquinone and other terpenoid-quinone biosynthesis: 18, 17
- Alanine, aspartate and glutamate metabolism: 18, 22
- Valine, leucine and isoleucine biosynthesis: 17, 12
- Porphyrin and chlorophyll metabolism: 17, 20
- Amino sugar and nucleotide sugar metabolism: 17, 16
- Pentose phosphate pathway: 16, 16
- Folate biosynthesis: 16, 15
- One carbon pool by folate: 15, 12
- Nicotinate and nicotinamide metabolism: 14, 21
- Pantothenate and CoA biosynthesis: 12, 14
- Valine, leucine and isoleucine degradation: 12, 6
- Citrate cycle (TCA cycle): 11, 17
- Tyrosine metabolism: 11, 7
- Pyruvate metabolism: 11, 14
- Lysine biosynthesis: 10, 15
- Terpenoid backbone biosynthesis: 10, 9
- Histidine metabolism: 10, 13
- Glutathione metabolism: 10, 10
- Tryptophan metabolism: 10, 8
- Vitamin B6 metabolism: 9, 7
- Riboflavin metabolism: 9, 8
- Thiamine metabolism: 8, 10
- Nitrogen metabolism: 8, 13
- Glyoxylate and dicarboxylate metabolism: 8, 18
- Fluorobenzoate degradation: 7, 3
- Methane metabolism: 7, 9
- Drug metabolism - cytochrome P450: 7, 7
- Biotin metabolism: 7, 9
- Fatty acid elongation: 7, 1
- Peptidoglycan biosynthesis: 6, 9
- Streptomycin biosynthesis: 6, 10
- Propanoate metabolism: 6, 8
- Fructose and mannose metabolism: 6, 7
- Fatty Acid Degradation: 6, 7
- Phenylalanine metabolism: 6, 10
- Glucosinolate biosynthesis: 6, 1
- Xylene degradation: 5, 2
- Selenocompound metabolism: 5, 18
- Sulfur metabolism: 5, 5
- Chlorocyclohexane and chlorobenzene degradation: 5, 2
- Drug metabolism - other enzymes: 5, 3
- beta-Alanine metabolism: 4, 4
- Benzoate degradation: 4, 3
- Aminobenzoate degradation: 4, 5
- Toluene degradation: 4, 3
- D-Glutamine and D-glutamate metabolism: 3, 6
- Retinol metabolism: 3, 5
- Taurine and hypotaurine metabolism: 3, 5
- Carotenoid biosynthesis: 3, 2
- Nitrotoluene degradation: 3, 1
- Starch and sucrose metabolism: 3, 3
- Phenylpropanoid biosynthesis: 3, 2
- fatty acid beta-oxidation II (peroxisome): 3, 2
- Biosynthesis of ansamycins: 3, 3
- Cyanoamino acid metabolism: 3, 2
- Chloroalkane and chloroalkene degradation: 2, 6
- Naphthalene degradation: 2, 4
- Pentose and glucuronate interconversions: 2, 2
- Ether lipid metabolism: 2, 2
- D-Alanine metabolism: 2, 3
- Inositol phosphate metabolism: 2, 2
- Glycerolipid metabolism: 2, 4
- Aminoacyl-tRNA biosynthesis: 2, 3
- Carbon fixation in photosynthetic organisms: 2, 2
- molybdenum cofactor biosynthesis: 2, 4
- Styrene degradation: 2, 3
- Arachidonic acid metabolism: 2, 1
- Butanoate metabolism: 2, 1
- pyoverdine I biosynthesis: 2, 0
- C5-Branched dibasic acid metabolism: 1, 2
- Biosynthesis of unsaturated fatty acids: 1, 1
- pyruvate fermentation to acetate and lactate I: 1, 5
- Galactose metabolism: 1, 4
- superpathway of cytosolic glycolysis (plants), pyruvate dehydrogenase and TCA cycle: 1, 5
- superpathway of seleno-compound metabolism: 1, 2
- unsaturated, even numbered fatty acid beta-oxidation: 1, 1
- Limonene and pinene degradation: 1, 1
- Caprolactam degradation: 1, 1
- Glycosphingolipid biosynthesis - ganglio series: 1, 2
- enterobacterial common antigen biosynthesis: 1, 1
- glycerol degradation V: 1, 1
- Butirosin and neomycin biosynthesis: 1, 2
- Kdo transfer to lipid IVA III (Chlamydia): 1, 2
- superpathway of (Kdo)2-lipid A biosynthesis: 1, 1
- Sphingolipid metabolism: 1, 1
- Lipoic acid metabolism: 1, 1
- cyanate degradation: 1, 1
- Lysine degradation: 1, 1
- Biosynthesis of type II polyketide backbone: 1, 1
- L-methionine biosynthesis IV (archaea): 1, 0
- glycolate degradation II: 1, 0
- iron reduction and absorption: 1, 0
- L-lysine biosynthesis I: 1, 0
- assimilatory sulfate reduction II: 1, 0
- 1,3-propanediol biosynthesis (engineered): 1, 0

Biomass reaction Biomass Reaction: 0.4 Protein biosynthesis + 0.15 RNA transcription + 0.05 DNA replication + 0.05 Lipid + 0.2 Cofactor Pool + 20 H2O + 20 ATP => Biomass + 20 ADP + 20 Phosphate